CP061848 (sDiegoMart/coralme): Butanoate metabolism
Organism: an organism or community that the file does not name
3 reactions and 2 genes.
The model file names no subsystems; reactions are grouped by the subsystem or pathway that their identifiers have in BiGG, VMH, KEGG or MetaCyc, so a group may be only a fragment of its pathway.

1. R R  butanediol dehydrogenase, EC 1.1.1.4, 1.1.1.-, 1.1.1.303
   Nicotinamide adenine dinucleotide + R R 2 3 Butanediol <-> H+ + Nicotinamide adenine dinucleotide - reduced + R Acetoin  (cytosol)
   Genes: G_PA14_10230 [IE322_18510]

2. HCO3 equilibration reaction, EC 4.2.1.1
   H2O + CO2 <-> H+ + Bicarbonate  (cytosol)
   Genes: G_PA14_01240 [IE322_21015]

3. ACTD_1, EC 1.1.1.-, 1.1.1.303, 1.1.1.4
   H+ + Nicotinamide adenine dinucleotide - reduced + Diacetyl -> Nicotinamide adenine dinucleotide + R Acetoin  (cytosol)
   Genes: G_PA14_10230 [IE322_18510]